Reactions with no subsystem in Haemophilus influenzae (strain 86-028NP) (part 3 of 4)
Subsystem of Path2Models BMID000000140815, a genome-scale metabolic model of Haemophilus influenzae (strain 86-028NP). It holds 566 reactions and 325 genes.

- H(+) + molybdic acid + adenylyl-molybdopterin <-> 3 H(+) + AMP + H2O + MoO2-molybdopterin cofactor in the intracellular. adenylyl-molybdopterin:molybdate molybdate transferase (AMP-forming) (EC 2.10.1.1), encoded by MetaCyc_GJ89_1562_MONOMER.
- diphosphate(3-) + AMP + α-linolenoyl-CoA <-> CoA + ATP + alpha-linolenate in the intracellular. MNXR55347_i (EC 6.2.1.3), encoded by MetaCyc_GJ89_2_MONOMER or MetaCyc_GJ89_481_MONOMER.
- diphosphate(3-) + AMP + a 2,3,4-saturated fatty acyl CoA <-> CoA + ATP + a 2,3,4-saturated fatty acid in the intracellular. MNXR61858_i (EC 6.2.1.3), encoded by MetaCyc_GJ89_2_MONOMER or MetaCyc_GJ89_481_MONOMER.
- H2O + a 2,3,4-saturated fatty acyl CoA <-> H(+) + CoA + a 2,3,4-saturated fatty acid in the intracellular. MNXR64197_i (EC 3.1.2.2), no gene assigned.
- diphosphate(3-) + AMP + eicosapentaenoyl-CoA <-> CoA + all-cis-5,8,11,14,17-icosapentaenoate + ATP in the intracellular. MNXR62726_i (EC 6.2.1.3), encoded by MetaCyc_GJ89_2_MONOMER or MetaCyc_GJ89_481_MONOMER.
- caprate + CoA + ATP <-> diphosphate(3-) + AMP + decanoyl-CoA in the intracellular. MNXR1994_i (EC 6.2.1.3), no gene assigned.
- a 2-methyl branched 2,3,4-saturated fatty acid: + CoA + ATP <-> a 2-methyl branched 2,3,4-saturated fatty acyl-CoA: + diphosphate(3-) + AMP in the intracellular. RXN66-483, no gene assigned.
- diphosphate(3-) + AMP + linoleoyl-CoA(4-) <-> CoA + linoleate + ATP in the intracellular. MNXR2015_i (EC 6.2.1.3), encoded by MetaCyc_GJ89_2_MONOMER or MetaCyc_GJ89_481_MONOMER.
- diphosphate(3-) + AMP + a 3-methyl-branched 2,3,4-saturated fatty acyl-CoA <-> CoA + ATP + a 3-methyl-branched 2,3,4-saturated fatty acid in the intracellular. MNXR64141_i (EC 6.2.1.-), no gene assigned.
- diphosphate(3-) + AMP + acyl-CoA <-> CoA + ATP + oleate in the intracellular. MNXR22988_i (EC 6.2.1.3), encoded by MetaCyc_GJ89_2_MONOMER or MetaCyc_GJ89_481_MONOMER.
- diphosphate(3-) + AMP + oleoyl-CoA(4-) <-> CoA + ATP + oleate in the intracellular. MNXR2010_i (EC 6.2.1.3), encoded by MetaCyc_GJ89_2_MONOMER or MetaCyc_GJ89_481_MONOMER.
- diphosphate(3-) + (Z)-15-tetracosenoyl-CoA + AMP <-> CoA + ATP + nervonate in the intracellular. MNXR55353_i (EC 6.2.1.3), encoded by MetaCyc_GJ89_2_MONOMER or MetaCyc_GJ89_481_MONOMER.
- diphosphate(3-) + AMP + octanoyl-CoA(4-) <-> CoA + ATP + octanoate in the intracellular. MNXR2041_i (EC 6.2.1.2, 6.2.1.3), no gene assigned.
- diphosphate(3-) + AMP + a straight chain 2,3,4-saturated fatty acyl CoA <-> CoA + ATP + a straight chain 2,3,4-saturated fatty acid in the intracellular. MNXR64149_i (EC 6.2.1.-), no gene assigned.
- phytenate: C20H37O2 + ATP + CoA <-> phytenoyl-CoA: C41H68N7O17P3S + AMP + diphosphate(3-) in the intracellular. RXN66-480, encoded by MetaCyc_GJ89_2_MONOMER or MetaCyc_GJ89_481_MONOMER.
- pristanate + CoA + ATP <-> pristanoyl-CoA + diphosphate(3-) + AMP in the intracellular. RXN66-484, no gene assigned.
- diphosphate(3-) + AMP + 3-[(3aS,4S,7aS)-7a-methyl-1,5-dioxo-octahydro-1H-inden-4-yl]propanoyl-CoA <-> CoA + ATP + 9,17-dioxo-1,2,3,4,10,19-hexanorandrostan-5-oate in the intracellular. MNXR22341_i (EC 6.2.1.3), encoded by MetaCyc_GJ89_2_MONOMER or MetaCyc_GJ89_481_MONOMER.
- 2 H(+) + 3-oxocholest-4-en-26-oate + CoA + ATP <-> diphosphate(3-) + AMP + 3-oxocholest-4-en-26-oyl-CoA in the intracellular. MNXR62670_i (EC 6.2.1.3), encoded by MetaCyc_GJ89_2_MONOMER or MetaCyc_GJ89_481_MONOMER.
- H2O + dATP <-> H(+) + diphosphate(3-) + dAMP in the intracellular. MNXR3900_i (EC 3.6.1.-), encoded by MetaCyc_GJ89_408_MONOMER.
- a biotinylated [BCCP monomer] + diphosphate(3-) + AMP <-> a [biotin-carboxyl-carrier protein monomer] + ATP + biotin in the intracellular. MNXR20176_i (EC 6.3.4.15), encoded by MetaCyc_GJ89_305_MONOMER.
- diphosphate(3-) + RNA <-> RNA + ribonucleoside triphosphate in the intracellular. MNXR14612_i (EC 2.7.7.48, 2.7.7.6), encoded by MetaCyc_GJ89_602_MONOMER or MetaCyc_GJ89_603_MONOMER or MetaCyc_GJ89_924_MONOMER or MetaCyc_GJ89_1898_MONOMER.
- RNA + ribonucleoside diphosphate <-> RNA + phosphate in the intracellular. MNXR17217_i (EC 2.7.7.56, 2.7.7.8), encoded by MetaCyc_GJ89_1341_MONOMER or MetaCyc_GJ89_357_MONOMER or MetaCyc_GJ89_314_MONOMER.
- RNA + H2O <-> a 3' phosphooligonucleotide + nucleoside 3'-phosphate in the intracellular. MNXR61660_i (EC 3.1.27.1, 3.1.27.5), encoded by MetaCyc_GJ89_415_MONOMER or MetaCyc_GJ89_614_MONOMER or MetaCyc_GJ89_1678_MONOMER.
- H2O + nucleoside 3'-phosphate <-> ribonucleoside + phosphate in the intracellular. 3'-Ribonucleotide phosphohydrolase (EC 3.1.3.31, 3.1.3.6), encoded by MetaCyc_GJ89_705_MONOMER.
- H2O + a nucleoside 2',3'-cyclic phosphate <-> H(+) + nucleoside 3'-phosphate in the intracellular. Nucleoside-2',3'-cyclic-phosphate 3'-nucleotidohydrolase (EC 3.1.4.16), encoded by MetaCyc_GJ89_1341_MONOMER.
- thioredoxin + ribonucleoside triphosphate <-> thioredoxin disulfide + H2O + 2'-deoxyribonucleoside triphosphate in the intracellular. 2'-Deoxyribonucleoside triphosphate:oxydized-thioredoxin 2'-oxidoreductase (EC 1.17.4.2), encoded by MetaCyc_GJ89_77_MONOMER.
- thioredoxin + alkyl hydroperoxide <-> thioredoxin disulfide + H2O + a primary alcohol in the intracellular. MNXR63926_i (EC 1.11.1.15), encoded by MetaCyc_GJ89_201_MONOMER or MetaCyc_GJ89_871_MONOMER.
- a primary alcohol + phosphate <-> phosphate monoester (0) + H2O in the intracellular. phosphate-monoester phosphohydrolase (EC 3.1.3.1, 3.1.3.2), encoded by MetaCyc_GJ89_585_MONOMER or MetaCyc_GJ89_784_MONOMER.
- H2O + glycerol 1-phosphodiester <-> H(+) + sn-glycerol 3-phosphate(2-) + a primary alcohol in the intracellular. Glycerophosphodiester glycerophosphohydrolase (EC 3.1.4.46), encoded by MetaCyc_GJ89_771_MONOMER.
- [protein]-disulfide + H2O + a primary alcohol <-> alkyl hydroperoxide + 2 peptidyl-cysteine in the intracellular. MNXR61450_i (EC 1.11.1.15), encoded by MetaCyc_GJ89_201_MONOMER.
- a DNA containing 6-O-methylguanine + peptidyl-cysteine <-> DNA (without 6-O-methylguanine) + a protein-S-methyl-L-cysteine in the intracellular. MNXR61487_i (EC 2.1.1.63), encoded by MetaCyc_GJ89_493_MONOMER.
- acceptor beta-D-glucuronoside + H2O <-> a primary alcohol + D-glucuronate in the intracellular. MNXR61891_i (EC 3.2.1.31), no gene assigned.
- keto-D-fructuronate <-> D-glucuronate in the intracellular. MNXR61965_i (EC 5.3.1.12), encoded by MetaCyc_GJ89_49_MONOMER.
- hexadecanedioyl-CoA: C37H60N7O19P3S + sn-glycerol 3-phosphate(2-) <-> CoA + 1-C16:0-DCA-2-LPA: C19H35O9P in the intracellular. RXN-13805, encoded by MetaCyc_GJ89_350_MONOMER.
- Ubiquinone-8 + sn-glycerol 3-phosphate(2-) <-> ubiquinol-8 + glycerone phosphate in the intracellular. MNXR55516_i (EC 1.1.5.3, 1.1.99.5), encoded by MetaCyc_GJ89_767_MONOMER or MetaCyc_GJ89_768_MONOMER or MetaCyc_GJ89_769_MONOMER.
- glycerone phosphate + an electron-transfer-related quinol <-> an electron-transfer-related quinone + sn-glycerol 3-phosphate(2-) in the intracellular. MNXR49865_i (EC 1.1.5.3), encoded by MetaCyc_GJ89_767_MONOMER or MetaCyc_GJ89_768_MONOMER or MetaCyc_GJ89_769_MONOMER.
- pyruvate + an electron-transfer-related quinol <-> an electron-transfer-related quinone + (R)-lactate in the intracellular. MNXR49244_i (EC 1.1.5.-), encoded by MetaCyc_GJ89_86_MONOMER.
- 2 H(+) + 2 a reduced cytochrome c-553 + pyruvate <-> 2 an oxidized cytochrome c-553 + (R)-lactate in the intracellular. MNXR61446_i (EC 1.1.2.5), encoded by MetaCyc_GJ89_86_MONOMER.
- L-glutamine residue + sn-glycerol 3-phosphate(2-) <-> an ubiquinol + glycerone phosphate in the intracellular. MNXR63900_i (EC 1.1.5.3), encoded by MetaCyc_GJ89_767_MONOMER.
- succinate(2-) + L-glutamine residue <-> an ubiquinol + fumarate(2-) in the intracellular. MNXR64189_i (EC 1.3.5.1), encoded by MetaCyc_GJ89_957_MONOMER.
- nitrite + H2O + L-glutamine residue <-> an ubiquinol + nitrate in the intracellular. MNXR63940_i (EC 1.7.99.4), encoded by MetaCyc_GJ89_437_MONOMER or MetaCyc_GJ89_435_MONOMER.
- (S)-dihydroorotate + L-glutamine residue <-> an ubiquinol + orotate in the intracellular. MNXR63948_i (EC 1.3.5.2, 1.3.99.11), encoded by MetaCyc_GJ89_1623_MONOMER.
- nitrite + ferricytochrome <-> nitrate + ferrocytochrome in the intracellular. MNXR62049_i (EC 1.9.6.1), no gene assigned.
- succinate(2-) + a menaquinone <-> a menaquinol + fumarate(2-) in the intracellular. MNXR52112_i (EC 1.3.5.4), encoded by MetaCyc_GJ89_954_MONOMER or MetaCyc_GJ89_955_MONOMER.
- protoporphyrinogen(2-) + 3 a menaquinone <-> 3 a menaquinol + Protoporphyrin in the intracellular. MNXR63934_i (EC 1.3.5.3), no gene assigned.
- H2O + dimethyl sulfide + a menaquinone <-> a menaquinol + dimethyl sulfoxide in the intracellular. MNXR52032_i (EC 1.8.5.3), encoded by MetaCyc_GJ89_1136_MONOMER or MetaCyc_GJ89_1137_MONOMER.
- L-canavanine + fumarate(2-) <-> canavaninosuccinate in the intracellular. MNXR22505_i (EC 4.3.2.1), encoded by MetaCyc_GJ89_933_MONOMER.
- H(+) + canavaninosuccinate + diphosphate(3-) + AMP <-> O-ureidohomoserine + ATP + L-aspartate(1-) in the intracellular. MNXR20784_i (EC 6.3.4.5), encoded by MetaCyc_GJ89_1877_MONOMER.
- an L-amino acid + L-aspartate(1-) <-> a dipetide with aspartate at N-terminal + H2O in the intracellular. MNXR36924_i (EC 3.4.13.21), encoded by MetaCyc_GJ89_702_MONOMER.
- sn-glycerol 1-phosphate(2-) + a diacylglycerol prolipoprotein <-> a prolipoprotein + sn-glycerol 3-phosphate(2-) in the intracellular. MNXR63856_i, encoded by MetaCyc_GJ89_1018_MONOMER.
- a prolipoprotein + H2O <-> a cleaved lipoprotein signal peptide + lipoprotein in the intracellular. MNXR61799_i (EC 3.4.23.36), encoded by MetaCyc_GJ89_1118_MONOMER.
- thioredoxin + a protein-L-methionine-(S)-S-oxide <-> thioredoxin disulfide + H2O + L-methionine zwitterion in the intracellular. MNXR63596_i (EC 1.8.4.11), encoded by MetaCyc_GJ89_1557_MONOMER.
- H2O + a protein with N-terminal methionine <-> L-methionine zwitterion + a peptide in the intracellular. MNXR61744_i (EC 3.4.11.18), encoded by MetaCyc_GJ89_1872_MONOMER.
- protein polypeptide chain <-> a peptide in the intracellular. MNXR61742_i (EC 3.4.11.15, 3.4.11.20, 3.4.11.21, 3.4.11.3, 3.4.11.6, 3.4.18.1, 3.4.21.-, 3.4.21.1, 3.4.21.10, 3.4.21.100, 3.4.21.102, 3.4.21.103, 3.4.21.106, 3.4.21.107, 3.4.21.108, 3.4.21.109, 3.4.21.112, 3.4.21.117, 3.4.21.118, 3.4.21.12, 3.4.21.19, 3.4.21.2, 3.4.21.20, 3.4.21.25, 3.4.21.26, 3.4.21.3, 3.4.21.34, 3.4.21.35, 3.4.21.36, 3.4.21.37, 3.4.21.39, 3.4.21.4, 3.4.21.48, 3.4.21.49, 3.4.21.50, 3.4.21.53, 3.4.21.57, 3.4.21.59, 3.4.21.61, 3.4.21.62, 3.4.21.63, 3.4.21.64, 3.4.21.65, 3.4.21.66, 3.4.21.67, 3.4.21.70, 3.4.21.71, 3.4.21.76, 3.4.21.78, 3.4.21.79, 3.4.21.80, 3.4.21.81, 3.4.21.82, 3.4.21.90, 3.4.21.91, 3.4.21.92, 3.4.21.93, 3.4.21.94, 3.4.21.96, 3.4.21.97, 3.4.21.99, 3.4.22.1, 3.4.22.10, 3.4.22.15, 3.4.22.16, 3.4.22.2, 3.4.22.25, 3.4.22.27, 3.4.22.3, 3.4.22.30, 3.4.22.31, 3.4.22.32, 3.4.22.33, 3.4.22.34, 3.4.22.35, 3.4.22.37, 3.4.22.38, 3.4.22.39, 3.4.22.41, 3.4.22.42, 3.4.22.43, 3.4.22.44, 3.4.22.46, 3.4.22.47, 3.4.22.48, 3.4.22.50, 3.4.22.51, 3.4.22.52, 3.4.22.6, 3.4.22.67, 3.4.22.7, 3.4.22.8, 3.4.23.1, 3.4.23.12, 3.4.23.16, 3.4.23.18, 3.4.23.19, 3.4.23.2, 3.4.23.20, 3.4.23.21, 3.4.23.22, 3.4.23.23, 3.4.23.24, 3.4.23.25, 3.4.23.26, 3.4.23.28, 3.4.23.29, 3.4.23.3, 3.4.23.30, 3.4.23.31, 3.4.23.32, 3.4.23.34, 3.4.23.40, 3.4.23.41, 3.4.23.42, 3.4.23.44, 3.4.23.47, 3.4.23.49, 3.4.23.5, 3.4.24.1, 3.4.24.11, 3.4.24.12, 3.4.24.15, 3.4.24.17, 3.4.24.18, 3.4.24.20, 3.4.24.21, 3.4.24.22, 3.4.24.23, 3.4.24.24, 3.4.24.25, 3.4.24.26, 3.4.24.27, 3.4.24.28, 3.4.24.29, 3.4.24.30, 3.4.24.31, 3.4.24.33, 3.4.24.34, 3.4.24.35, 3.4.24.36, 3.4.24.37, 3.4.24.38, 3.4.24.39, 3.4.24.40, 3.4.24.41, 3.4.24.42, 3.4.24.43, 3.4.24.44, 3.4.24.45, 3.4.24.46, 3.4.24.47, 3.4.24.48, 3.4.24.49, 3.4.24.50, 3.4.24.51, 3.4.24.52, 3.4.24.53, 3.4.24.54, 3.4.24.6, 3.4.24.60, 3.4.24.61, 3.4.24.62, 3.4.24.63, 3.4.24.65, 3.4.24.66, 3.4.24.67, 3.4.24.69, 3.4.24.72, 3.4.24.73, 3.4.24.74, 3.4.24.78, 3.4.24.81, 3.4.24.83, 3.4.24.85, 3.4.25.1, 5.3.4.1), encoded by MetaCyc_GJ89_511_MONOMER or MetaCyc_GJ89_1061_MONOMER or MetaCyc_GJ89_1834_MONOMER or MetaCyc_GJ89_799_MONOMER or MetaCyc_GJ89_1817_MONOMER or MetaCyc_GJ89_1484_MONOMER or MetaCyc_GJ89_586_MONOMER or MetaCyc_GJ89_1534_MONOMER or MetaCyc_GJ89_555_MONOMER.
- a cleaved type IV prepillin + a peptide <-> a type IV prepillin in the intracellular. MNXR61801_i (EC 3.4.23.43), encoded by MetaCyc_GJ89_382_MONOMER.
- oligopeptide <-> a peptide in the intracellular. MNXR61783_i (EC 3.4.21.83, 3.4.24.16, 3.4.24.70), encoded by MetaCyc_GJ89_292_MONOMER or MetaCyc_GJ89_511_MONOMER or MetaCyc_GJ89_1061_MONOMER or MetaCyc_GJ89_1834_MONOMER.
- H2O + a peptide <-> an L-amino acid + a peptide in the intracellular. MNXR61739_i (EC 3.4.11.1, 3.4.11.14, 3.4.11.16, 3.4.11.9, 3.4.16.5, 3.4.17.1, 3.4.17.18, 3.4.17.19), encoded by MetaCyc_GJ89_1857_MONOMER or MetaCyc_GJ89_938_MONOMER.
- H2O + tripeptide <-> an L-amino acid + dipeptide in the intracellular. MNXR61746_i (EC 3.4.11.4), encoded by MetaCyc_GJ89_1683_MONOMER.
- H2O + protein polypeptide chain <-> an L-amino acid + a peptide in the intracellular. MNXR61741_i (EC 3.4.11.-, 3.4.11.13, 3.4.11.22, 3.4.11.23), encoded by MetaCyc_GJ89_989_MONOMER.
- H2O + peptidoglycan <-> N-acetylmuramate + a peptide in the intracellular. MNXR61806_i (EC 3.4.24.32, 3.5.1.28), encoded by MetaCyc_GJ89_68_MONOMER.
- H2O + a peptide with a leader sequence <-> a leader sequence + a peptide in the intracellular. MNXR61786_i (EC 3.4.21.89), encoded by MetaCyc_GJ89_15_MONOMER.
- H2O + protein polypeptide chain <-> a peptide in the intracellular. MNXR61807_i (EC 3.4.24.-, 3.4.24.55, 3.4.24.76, 3.4.24.77), encoded by MetaCyc_GJ89_511_MONOMER or MetaCyc_GJ89_1061_MONOMER or MetaCyc_GJ89_1834_MONOMER.
- H2O + a O-sialoglycoprotein <-> a peptide in the intracellular. MNXR61809_i (EC 3.4.24.57), encoded by MetaCyc_GJ89_618_MONOMER.
- thioredoxin <-> thioredoxin disulfide + 2 e(-) in the intracellular. MNXR64198_i, no gene assigned.
- thioredoxin + ribonucleoside diphosphate <-> thioredoxin disulfide + H2O + 2'-deoxyribonucleoside diphosphate in the intracellular. 2'-Deoxyribonucleoside diphosphate:oxidized-thioredoxin 2'-oxidoreductase (EC 1.17.4.1), encoded by MetaCyc_GJ89_1809_MONOMER or MetaCyc_GJ89_1810_MONOMER.
- H(+) + ATP + ribonucleoside diphosphate <-> ribonucleoside triphosphate + ADP in the intracellular. ATP:nucleoside-diphosphate phosphotransferase (EC 2.7.4.6), encoded by MetaCyc_GJ89_990_MONOMER.
- H(+) + diphosphate(3-) + GTP <-> H(+) + guanosine 3'-diphosphate 5'-triphosphate + H2O in the intracellular. MNXR63945_i (EC 3.1.7.2), encoded by MetaCyc_GJ89_1897_MONOMER.
- H(+) + 2 phosphate <-> diphosphate(3-) + H2O in the intracellular. diphosphate phosphohydrolase (EC 3.6.1.1), encoded by MetaCyc_GJ89_206_MONOMER.
- diphosphate(3-) + a uridylylated PII protein <-> a PII protein + UTP (3-) in the intracellular. MNXR24870_i (EC 2.7.7.59), encoded by MetaCyc_GJ89_1871_MONOMER.
- H2O + an oxidized flavodoxin + dUTP(3-) <-> UTP (3-) + a reduced flavodoxin in the intracellular. MNXR24364_i, no gene assigned.
- H2O + dGTP(3-) + an oxidized flavodoxin <-> a reduced flavodoxin + GTP in the intracellular. MNXR24366_i, no gene assigned.
- H2O + dATP + an oxidized flavodoxin <-> ATP + a reduced flavodoxin in the intracellular. MNXR24365_i, no gene assigned.
- 7-oxoheptanoyl-[acyl-carrier-protein]: + an oxidized flavodoxin + H2O <-> a pimelyl-[acp] + a reduced flavodoxin + H(+) in the intracellular. RXN-13837, no gene assigned.
- acyl-[acyl-carrier protein] + 2 a reduced flavodoxin + 3 dioxygen <-> a pimelyl-[acp] + an n-alkanal + 2 an oxidized flavodoxin + 3 H2O + H(+) in the intracellular. RXN-13834, no gene assigned.
- a 7,8-dihydroxy-long-chain acyl-[acp]: + dioxygen + a reduced flavodoxin <-> 7-oxoheptanoyl-[acyl-carrier-protein]: + an n-alkanal + 2 H2O + an oxidized flavodoxin in the intracellular. RXN-13991, no gene assigned.
- a 7-hydroxy-long-chain acyl-[acp]: + a reduced flavodoxin + dioxygen <-> a 7,8-dihydroxy-long-chain acyl-[acp]: + an oxidized flavodoxin + H2O in the intracellular. RXN-13836, no gene assigned.
- acyl-[acyl-carrier protein] + a reduced flavodoxin + dioxygen <-> a 7-hydroxy-long-chain acyl-[acp]: + an oxidized flavodoxin + H2O in the intracellular. RXN-13835, no gene assigned.
- H2O + dCTP(3-) + an oxidized flavodoxin <-> a reduced flavodoxin + CTP(3-) in the intracellular. MNXR24363_i, no gene assigned.
- diphosphate(3-) + CMP-N-acyl-beta-neuraminate <-> N-acylneuraminate + CTP(3-) in the intracellular. CTP:N-acylneuraminate cytidylyltransferase (EC 2.7.7.43), encoded by MetaCyc_GJ89_1744_MONOMER.
- H(+) + diphosphate(3-) + CMP-N-acetyl-beta-neuraminate <-> CTP(3-) + N-acetylneuraminate in the intracellular. MNXR63849_i (EC 2.7.7.43), encoded by MetaCyc_GJ89_1744_MONOMER.
- pyruvate + N-acetyl-alpha-D-mannosamine <-> N-acetylneuraminate in the intracellular. MNXR61854_i (EC 4.1.3.3), encoded by MetaCyc_GJ89_220_MONOMER.
- H(+) + a 1,2-diacylglycerol-3-phosphate + CTP(3-) <-> diphosphate(3-) + a CDP-2,3,4-saturated-diacylglycerol in the intracellular. MNXR63932_i (EC 2.7.7.41), encoded by MetaCyc_GJ89_1033_MONOMER.
- ATP + a glutamine synthase <-> diphosphate(3-) + adenylyl-glutamine synthase in the intracellular. MNXR20434_i (EC 2.7.7.42), encoded by MetaCyc_GJ89_71_MONOMER.
- Dimethylallyl diphosphate + polynucleotide <-> diphosphate(3-) + a tRNA containing N6-dimethylallyladenosine in the intracellular. MNXR63935_i (EC 2.5.1.75), encoded by MetaCyc_GJ89_70_MONOMER.
- ATP + messenger RNA <-> diphosphate(3-) + messenger RNA in the intracellular. MNXR62071_i (EC 2.7.7.19), encoded by MetaCyc_GJ89_65_MONOMER.
- diphosphate(3-) + AMP + a (R)-2-hydroxy straight chain 2,3,4-saturated fatty acyl CoA <-> CoA + ATP + a (R)-2-hydroxy straight chain 2,3,4-saturated fatty acid in the intracellular. MNXR64146_i (EC 6.2.1.-), no gene assigned.
- 2 H(+) + a citrate lyase apo-[acyl-carrier protein] + 2'-(5''-triphosphoribosyl)-3'-dephospho-CoA <-> diphosphate(3-) + a citrate lyase holo-[acyl-carrier protein] in the intracellular. MNXR61616_i (EC 2.7.7.61), encoded by MetaCyc_GJ89_21_MONOMER.
- ATP + a tRNA precursor + 2 CTP(3-) <-> 3 diphosphate(3-) + a tRNA containing a 3' CCA end in the intracellular. MNXR24844_i (EC 2.7.7.72), encoded by MetaCyc_GJ89_1341_MONOMER.
- a polycistronic tRNA precursor <-> a tRNA precursor with a 5' extension and a short 3' extension + a polycistronic tRNA precursor in the intracellular. MNXR24313_i (EC 3.1.26.12), encoded by MetaCyc_GJ89_415_MONOMER or MetaCyc_GJ89_504_MONOMER or MetaCyc_GJ89_1678_MONOMER.
- a polycistronic tRNA precursor <-> a polycistronic tRNA precursor + a tRNA precursor with a 5' extension and a long 3' trailer in the intracellular. MNXR24306_i (EC 3.1.26.12), encoded by MetaCyc_GJ89_415_MONOMER or MetaCyc_GJ89_504_MONOMER or MetaCyc_GJ89_1678_MONOMER.
- H(+) + S-adenosyl-L-homocysteine + a tRNA containing 5-methyluridine54 <-> S-adenosyl-L-methionine + a tRNA uridine54 in the intracellular. MNXR64212_i (EC 2.1.1.35), encoded by MetaCyc_GJ89_969_MONOMER.
- S-adenosyl-L-homocysteine + a methylated ribosomal protein L11 <-> S-adenosyl-L-methionine + a non-methylated ribosomal protein L11 in the intracellular. MNXR24277_i, encoded by MetaCyc_GJ89_1092_MONOMER.
- H(+) + 2-O-methylguanosine2251 in 23S rRNA + S-adenosyl-L-homocysteine <-> guanosine2251 in 23S rRNA + S-adenosyl-L-methionine in the intracellular. MNXR62408_i (EC 2.1.1.185), encoded by MetaCyc_GJ89_981_MONOMER.
- H(+) + CO(2) + reduced ferredoxin <-> oxidized ferredoxin + H2O + carbon monoxide in the intracellular. MNXR57132_i (EC 1.2.7.4), no gene assigned.
- CoA + a [methyl-Co(III) corrinoid Fe-S protein] + carbon monoxide <-> acetyl-CoA(4-) + a [Co(I) corrinoid Fe-S protein] in the intracellular. MNXR61853_i (EC 2.3.1.169), no gene assigned.
- 5-methyltetrahydrofolate(2-) + a [Co(I) corrinoid Fe-S protein] <-> (6S)-5,6,7,8-tetrahydrofolate + a [methyl-Co(III) corrinoid Fe-S protein] in the intracellular. MNXR20546_i (EC 2.1.1.258), no gene assigned.
- (6S)-5,6,7,8-tetrahydrofolate + N-formylmethionyl-tRNA(fMet) <-> 10-formyltetrahydrofolate(2-) + L-methionyl-tRNA(fMet) in the intracellular. MNXR62026_i (EC 2.1.2.9), encoded by MetaCyc_GJ89_684_MONOMER.
- a biotinylated [BCCP dimer] + malonyl-CoA <-> a carboxylated-biotinylated [BCCP dimer] + acetyl-CoA(4-) in the intracellular. MNXR63875_i (EC 6.4.1.2), encoded by MetaCyc_GJ89_497_MONOMER or MetaCyc_GJ89_1087_MONOMER or MetaCyc_GJ89_1088_MONOMER or MetaCyc_GJ89_1757_MONOMER.
- H(+) + AMP + Thiamine diphosphate <-> ATP + thiamine(1+) in the intracellular. MNXR57101_i (EC 2.7.6.2), no gene assigned.
- H2O + thiamine(1+) monophosphate(2-) <-> thiamine(1+) + phosphate in the intracellular. MNXR5047_i (EC 3.1.3.2), encoded by MetaCyc_GJ89_585_MONOMER or MetaCyc_GJ89_784_MONOMER.
- H(+) + thiamine(1+) monophosphate(2-) + ADP <-> ATP + thiamine(1+) in the intracellular. MNXR5103_i (EC 2.7.1.89), no gene assigned.
- H2O + 4-hydroxy-2-nonenal-[Cys-Gly] conjugate <-> glycine + 4-hydroxy-2-nonenal-[L-Cys] conjugate in the intracellular. MNXR63160_i (EC 3.4.11.2), encoded by MetaCyc_GJ89_1333_MONOMER.
- S-alkyl-L-cysteine + glycine <-> a [Cys-Gly]-S-conjugate + H2O in the intracellular. MNXR36124_i (EC 3.4.11.2), encoded by MetaCyc_GJ89_1333_MONOMER.
- 2 H(+) + 2 superoxide <-> hydrogen peroxide + dioxygen in the intracellular. superoxide:superoxide oxidoreductase (EC 1.15.1.1), encoded by MetaCyc_GJ89_1175_MONOMER.
- 2 Fe(2+) + 2 dioxygen <-> 2 Fe(3+) + 2 superoxide in the intracellular. MNXR22215_i, no gene assigned.
- H(+) + Fe(2+) + hydrogen peroxide <-> Fe(3+) + H2O + hydroxyl in the intracellular. MNXR62621_i, no gene assigned.
- H(+) + 8-oxo-dGTP <-> dGTP(3-) + hydroxyl in the intracellular. MNXR62372_i, no gene assigned.
- H(+) + 8-oxo-GTP <-> GTP + hydroxyl in the intracellular. MNXR62371_i, no gene assigned.
- pyruvate + 3'-phospho-L-histidine <-> a [protein]-L-histidine + phosphoenolpyruvate in the intracellular. MNXR61613_i (EC 2.7.3.9), encoded by MetaCyc_GJ89_1864_MONOMER.
- 3'-phospho-L-histidine + alpha-lactose <-> lactose 6-phosphate + a [protein]-L-histidine in the intracellular. MNXR62005_i (EC 2.7.1.69), encoded by MetaCyc_GJ89_537_MONOMER or MetaCyc_GJ89_539_MONOMER or MetaCyc_GJ89_1863_MONOMER.
- H2O + a [protein]-L-histidine + D-fructofuranose 1-phosphate(2-) <-> keto-D-fructose + 3'-phospho-L-histidine in the intracellular. MNXR61950_i (EC 2.7.1.69), encoded by MetaCyc_GJ89_537_MONOMER or MetaCyc_GJ89_539_MONOMER or MetaCyc_GJ89_1863_MONOMER.
- D-glucopyranose <-> keto-D-fructose in the intracellular. MNXR61962_i (EC 5.3.1.5), encoded by MetaCyc_GJ89_1195_MONOMER.
- sucrose + 3'-phospho-L-histidine <-> a [protein]-L-histidine + sugar phosphate in the intracellular. MNXR61610_i (EC 2.7.1.69), encoded by MetaCyc_GJ89_537_MONOMER or MetaCyc_GJ89_539_MONOMER or MetaCyc_GJ89_1863_MONOMER.
- 7 H(+) + nitrite + 6 a reduced cytochrome c552 <-> 6 an oxidized cytochrome c552 + NH4(+) + 2 H2O in the intracellular. MNXR24220_i (EC 1.7.2.2), encoded by MetaCyc_GJ89_1154_MONOMER.
- H(+) + NH4(+) <-> NH4(+) in the intracellular. MNXR24226_i, no gene assigned.
- H(+) + pyridoxal 5'-phosphate + 4 H2O + phosphate <-> NH4(+) + D-glyceraldehyde 3-phosphate + D-ribose 5-phosphate in the intracellular. pyridoxal 5'-phosphate synthase (glutamine hydrolyzing) (EC 4.3.3.6), encoded by MetaCyc_GJ89_1798_MONOMER.
- H(+) + pyridoxal 5'-phosphate + 3 H2O + L-glutamate + phosphate <-> L-glutamine zwitterion + D-glyceraldehyde 3-phosphate + D-ribose 5-phosphate in the intracellular. pyridoxal 5'-phosphate synthase (glutamine hydrolyzing) (EC 4.3.3.6), encoded by MetaCyc_GJ89_1798_MONOMER.
- 2 a biotinylated [BCCP monomer] <-> a biotinylated [BCCP dimer] in the intracellular. MNXR22800_i, no gene assigned.
- H(+) + NADH(2-) + a trans-2-enoyl-[acyl-carrier protein] <-> NAD(+) + acyl-[acyl-carrier protein] in the intracellular. acyl-[acyl-carrier-protein]:NAD+ oxidoreductase (EC 1.3.1.9), encoded by MetaCyc_GJ89_1883_MONOMER.
- H(+) + NADH(2-) + a trans oct-2-enoyl-[acp] <-> an octanoyl-[acp] + NAD(+) in the intracellular. MNXR23950_i (EC 1.3.1.9), no gene assigned.
- H(+) + NADH(2-) + L-ribulose <-> NAD(+) + L-arabinitol in the intracellular. MNXR335_i (EC 1.1.1.13), encoded by MetaCyc_GJ89_156_MONOMER.
- H(+) + NADH(2-) + 3-[(3aS,4S,5R,7aS)-5-hydroxy-7a-methyl-1-oxo-octahydro-1H-inden-4-yl]-3-oxopropanoyl-CoA <-> NAD(+) + 3-[(3aS,4S,5R,7aS)-5-hydroxy-7a-methyl-1-oxo-octahydro-1H-inden-4-yl]-3-hydroxypropanoyl-CoA in the intracellular. MNXR22345_i (EC 1.1.1.35), no gene assigned.
- H2O + (2E)-3-[(3aS,4S,5R,7aS)-5-hydroxy-7a-methyl-1-oxo-octahydro-1H-inden-4-yl]prop-2-enoyl-CoA <-> 3-[(3aS,4S,5R,7aS)-5-hydroxy-7a-methyl-1-oxo-octahydro-1H-inden-4-yl]-3-hydroxypropanoyl-CoA in the intracellular. MNXR22344_i (EC 4.2.1.-), no gene assigned.
- H2O + 2 NAD(+) + UDP-N-acetyl-alpha-D-mannosamine <-> 3 H(+) + 2 NADH(2-) + UDP-N-acetyl-beta-D-mannosaminouronate in the intracellular. MNXR64215_i (EC 1.1.1.-), no gene assigned.
- H(+) + UDP + beta-D-ManNAcA-(1->4)-alpha-D-GlcNAc-1-diphospho-ditrans,octacis-undecaprenol <-> N-acetyl-D-glucosaminyldiphospho-ditrans,octacis-undecaprenol + UDP-N-acetyl-beta-D-mannosaminouronate in the intracellular. MNXR56888_i (EC 2.4.1.180), no gene assigned.
- UDP-N-acetyl-alpha-D-glucosamine(2-) + ditrans,octacis-undecaprenyl phosphate <-> N-acetyl-D-glucosaminyldiphospho-ditrans,octacis-undecaprenol + UMP(2-) in the intracellular. UDP-N-acetyl-D-glucosamine:undecaprenyl-phosphate N-acetyl-D-glucosamine phosphotransferase (EC 2.7.8.33), encoded by MetaCyc_GJ89_1870_MONOMER.
- UDP-N-acetylmuramoyl-L-alanyl-D-glutamyl-6-carboxy-L-lysyl-D-alanyl-D-alanine + trans,octacis-decaprenyl phosphate <-> N-acetylmuramoyl-pentapeptide-diphospho-decaprenol + UMP(2-) in the intracellular. MNXR62269_i (EC 2.7.8.-), encoded by MetaCyc_GJ89_1216_MONOMER.
- H(+) + N-acetylglucosamine--N-acetylmuramyl-(pentapeptide) pyrophosphoryl-decaprenol + UDP <-> N-acetylmuramoyl-pentapeptide-diphospho-decaprenol + UDP-N-acetyl-alpha-D-glucosamine(2-) in the intracellular. MNXR62270_i (EC 2.4.1.227), encoded by MetaCyc_GJ89_1219_MONOMER.
- H(+) + N-acetylmuramoyl-L-alanyl-D-glutamyl-L-lysyl-D-alanine-diphosphoundecaprenyl-N-acetylglucosamine + UDP <-> N-acetylmuramoyl-L-alanyl-γ-D-glutamyl-L-lysyl- D-alanyl-diphosphoundecaprenol + UDP-N-acetyl-alpha-D-glucosamine(2-) in the intracellular. MNXR62354_i (EC 2.4.1.227), encoded by MetaCyc_GJ89_1219_MONOMER.
- ditrans,octacis-undecaprenyl phosphate + UDP-N-acetylmuramoyl-L-alanyl-γ-D-glutamyl-L-lysyl-D-alanine <-> N-acetylmuramoyl-L-alanyl-γ-D-glutamyl-L-lysyl- D-alanyl-diphosphoundecaprenol + UMP(2-) in the intracellular. MNXR37391_i (EC 2.7.8.13), encoded by MetaCyc_GJ89_1216_MONOMER.
- UDP-N-acetylmuramoyl-L-alanyl-gamma-D-glutamyl-L-lysyl-D-alanyl-D-alanine(3-) + ditrans,octacis-undecaprenyl phosphate <-> undecaprenyldiphosphonato-N-acetylmuramoyl-L-alanyl-D-gamma-glutamyl-L-lysyl-D-alanyl-D-alanine + UMP(2-) in the intracellular. MNXR36198_i (EC 2.7.8.13), encoded by MetaCyc_GJ89_1216_MONOMER.
- 2 H(+) + AMP + NMNH <-> NADH(2-) + H2O in the intracellular. MNXR9877_i (EC 3.6.1.18, 3.6.1.22, 3.6.1.9), encoded by MetaCyc_GJ89_522_MONOMER.
- H(+) + NADH(2-) + lipoamide <-> (R)-dihydrolipoamide + NAD(+) in the intracellular. Dihydrolipoamide:NAD+ oxidoreductase (EC 1.8.1.4), encoded by MetaCyc_GJ89_1784_MONOMER.